GintestinalisAssemblageBGS_B (maureencarey/paradigm): tRNA charging
Organism: an organism or community that the file does not name
20 reactions and 21 genes.
The model file names no subsystems; reactions are grouped by the subsystem or pathway that their identifiers have in BiGG, VMH, KEGG or MetaCyc, so a group may be only a fragment of its pathway.

1. Alanyl-tRNA synthetase, EC 6.1.1.7
   L-Alanine + ATP + TRNA(Ala) -> L-Alanyl-tRNA(Ala) + AMP + Diphosphate  (cytosol)
   Genes: GSB_96460-t26_1-p1
   MetaNetX MNXR95701

2. Arginyl-tRNA synthetase, EC 6.1.1.19
   L-Arginine + ATP + TRNA(Arg) -> AMP + L-Arginyl-tRNA(Arg) + Diphosphate  (cytosol)
   Genes: GSB_10521-t26_1-p1
   KEGG R03646; MetaNetX MNXR95950

3. Aspartyl-tRNA synthetase, EC 6.1.1.12, 6.1.1.23
   L-Aspartate + ATP + TRNA(Asp) -> AMP + L-Aspartyl-tRNA(Asp) + Diphosphate  (cytosol)
   Genes: GSB_10870-t26_1-p1
   KEGG R05577; MetaNetX MNXR96101

4. Lysyl-tRNA synthetase, EC 6.1.1.6
   ATP + L-Lysine + TRNA(Lys) -> AMP + L-Lysine-tRNA (Lys) + Diphosphate  (cytosol)
   Genes: GSB_16766-t26_1-p1
   KEGG R03658; MetaNetX MNXR101264

5. Valyl-tRNA synthetase, EC 6.1.1.9
   ATP + TRNA(Val) + L-Valine -> AMP + Diphosphate + L-Valyl-tRNA(Val)  (cytosol)
   Genes: GSB_35428-t26_1-p1 or GSB_8621-t26_1-p1
   KEGG R03665; MetaNetX MNXR105186

6. Phenylalanyl-tRNA synthetase, EC 6.1.1.20
   ATP + L-Phenylalanine + TRNA(Phe) -> AMP + L-Phenylalanyl-tRNA(Phe) + Diphosphate  (cytosol)
   Genes: (GSB_12162-t26_1-p1 and GSB_16760-t26_1-p1) or GSB_12162-t26_1-p1
   KEGG R03660; MetaNetX MNXR102634

7. Cysteinyl-tRNA synthetase, EC 6.1.1.15, 6.1.1.16
   ATP + L-Cysteine + TRNA(Cys) -> AMP + L-Cysteinyl-tRNA(Cys) + Diphosphate  (cytosol)
   Genes: GSB_5867-t26_1-p1
   KEGG R03650; MetaNetX MNXR97018

8. Leucyl-tRNA synthetase, EC 6.1.1.4
   ATP + L-Leucine + TRNA(Leu) -> AMP + L-Leucyl-tRNA(Leu) + Diphosphate  (cytosol)
   Genes: GSB_8621-t26_1-p1
   KEGG R03657; MetaNetX MNXR101053

9. Methionyl-tRNA synthetase, EC 6.1.1.10
   ATP + L-Methionine + TRNA(Met) -> AMP + L-Methionyl-tRNA (Met) + Diphosphate  (cytosol)
   Genes: GSB_22204-t26_1-p1 or GSB_8621-t26_1-p1
   KEGG R03659; MetaNetX MNXR101488

10. Threonyl-tRNA synthetase, EC 6.1.1.3
   ATP + L-Threonine + TRNA(Thr) -> AMP + Diphosphate + L-Threonyl-tRNA(Thr)  (cytosol)
   Genes: GSB_13998-t26_1-p1 or GSB_15983-t26_1-p1
   KEGG R03663; MetaNetX MNXR104848

11. Tryptophanyl-tRNA synthetase, EC 6.1.1.2
   ATP + TRNA(Trp) + L-Tryptophan -> AMP + Diphosphate + L-Tryptophanyl-tRNA(Trp)  (cytosol)
   Genes: GSB_3032-t26_1-p1
   KEGG R03664; MetaNetX MNXR104948

12. Asparaginyl-tRNA synthetase, EC 6.1.1.22
   L-Asparagine + ATP + TRNA Asn C10H17O10PR2 -> AMP + L-Asparaginyl-tRNA(Asn) + Diphosphate  (cytosol)
   Genes: GSB_10870-t26_1-p1 or GSB_14375-t26_1-p1
   KEGG R03648; MetaNetX MNXR96064

13. Glutaminyl-tRNA synthetase, EC 6.1.1.18
   ATP + L-Glutamine + TRNA(Gln) -> AMP + L-Glutaminyl-tRNA(Gln) + Diphosphate  (cytosol)
   Genes: GSB_86681-t26_1-p1 or GSB_9348-t26_1-p1
   KEGG R03652; MetaNetX MNXR100257

14. Glycyl-tRNA synthetase, EC 6.1.1.14
   ATP + Glycine + TRNA(Gly) -> AMP + Glycyl-tRNA(Gly) + Diphosphate  (cytosol)
   Genes: GSB_9011-t26_1-p1
   KEGG R03654; MetaNetX MNXR100365

15. Histidyl-tRNA synthetase, EC 6.1.1.21
   ATP + L-Histidine + TRNA(His) -> AMP + L-Histidyl-tRNA(His) + Diphosphate  (cytosol)
   Genes: GSB_152605-t26_1-p1
   KEGG R03655; MetaNetX MNXR100643

16. Isoleucyl-tRNA synthetase, EC 6.1.1.5
   ATP + L-Isoleucine + TRNA(Ile) -> AMP + L-Isoleucyl-tRNA(Ile) + Diphosphate  (cytosol)
   Genes: GSB_104173-t26_1-p1
   KEGG R03656; MetaNetX MNXR100820

17. Prolyl-tRNA synthetase, EC 6.1.1.15
   ATP + L-Proline + TRNA(Pro) -> AMP + Diphosphate + L-Prolyl-tRNA(Pro)  (cytosol)
   Genes: GSB_15983-t26_1-p1
   KEGG R03661; MetaNetX MNXR103208

18. Seryl-tRNA synthetase, EC 6.1.1.11
   ATP + L-Serine + TRNA(Ser) -> AMP + Diphosphate + L-Seryl-tRNA(Ser)  (cytosol)
   Genes: GSB_101501-t26_1-p1
   KEGG R03662; MetaNetX MNXR104350

19. Tyrosyl-tRNA synthetase, EC 6.1.1.1
   ATP + TRNA(Tyr) + L-Tyrosine -> AMP + Diphosphate + L-Tyrosyl-tRNA(Tyr)  (cytosol)
   Genes: GSB_16612-t26_1-p1 or GSB_3032-t26_1-p1
   KEGG R02918; MetaNetX MNXR105001

20. Seryl-tRNA synthetase (selenocystein), EC 6.1.1.11
   ATP + L-Serine + TRNA(SeCys) -> AMP + Diphosphate + L-Seryl-tRNA(Sec)  (cytosol)
   MetaNetX MNXR104309